Pathway: Phenylalanine, tyrosine and tryptophan biosynthesis - Rhodococcus sp. ZPP
KEGG pathway rhzp00400
Organism: Rhodococcus sp. ZPP (Prokaryotes > Bacteria > Actinomycetota > Rhodococcus)
The steps and any description are KEGG's general ones. This genome's genes are matched to them by orthology.
Only part of this genome's gene assignments is listed here.
Class: Metabolism > Amino acid metabolism

Reactions
  3-Dehydroquinate <=> 3-Dehydroshikimate. 3-Dehydroquinate <=> 3-Dehydroshikimate + H2O (R03084, EC 4.2.1.10). Catalysed by 3-dehydroquinate dehydratase II: aroQ (HYG77_04495).
  Shikimate 3-phosphate <=> 5-O-(1-Carboxyvinyl)-3-phosphoshikimate. Phosphoenolpyruvate + Shikimate 3-phosphate <=> Orthophosphate + 5-O-(1-Carboxyvinyl)-3-phosphoshikimate (R03460, EC 2.5.1.19). Catalysed by 3-phosphoshikimate 1-carboxyvinyltransferase: aroA (HYG77_28035).
  5-O-(1-Carboxyvinyl)-3-phosphoshikimate => Chorismate. 5-O-(1-Carboxyvinyl)-3-phosphoshikimate <=> Chorismate + Orthophosphate (R01714, EC 4.2.3.5). Catalysed by chorismate synthase: aroC (HYG77_30615).
  Chorismate => Anthranilate. Chorismate + Ammonia <=> Anthranilate + Pyruvate + H2O (R00985, EC 4.1.3.27). Catalysed by anthranilate synthase component I: HYG77_02670.
  Chorismate => Anthranilate. Chorismate + L-Glutamine <=> Anthranilate + Pyruvate + L-Glutamate (R00986, EC 4.1.3.27). Catalysed by anthranilate synthase component I: HYG77_02670.
  Prephenate => Phenylpyruvate. Prephenate <=> Phenylpyruvate + H2O + CO2 (R01373, EC 4.2.1.51). Catalysed by prephenate dehydratase: pheA (HYG77_13860).
  L-Arogenate => L-Phenylalanine. L-Arogenate <=> L-Phenylalanine + H2O + CO2 (R00691, EC 4.2.1.51). Catalysed by prephenate dehydratase: pheA.

Modules complete in this genome
  Shikimate pathway, phosphoenolpyruvate + erythrose-4P => chorismate (M00022)
